Prokaryote_Universal (emmamglass/reconstructor): propane degradation II
Organism: an organism or community that the file does not name
3 reactions.
The model file names no subsystems; reactions are grouped by the subsystem or pathway that their identifiers have in BiGG, VMH, KEGG or MetaCyc, so a group may be only a fragment of its pathway.

- NADH + O2 + H+ + Acetone => H2O + NAD + Acetol in the cytosol. rxn47406_c, no gene assigned.
- NADPH + O2 + H+ + Acetol => H2O + NADP + hydroxymethylene acetate in the cytosol. rxn48129_c, no gene assigned.
- hydroxymethylene acetate => Acetate + Formaldehyde + H+ in the cytosol. rxn46409_c, no gene assigned.